A KEGG organism pathway
Organism: Arthrobacter sp. U41 (Prokaryotes > Bacteria > Actinomycetota > Arthrobacter)
Genes are placed on KEGG's reference pathway by orthology. The organism may not use every step.

[Reaction sequence 1]
1. D-Ribulose 5-phosphate + Formaldehyde <=> D-arabino-Hex-3-ulose 6-phosphate (R05338, EC 4.1.2.43). Catalysed by 3-hexulose-6-phosphate synthase: ASPU41_06005.
2. D-arabino-Hex-3-ulose 6-phosphate <=> D-Fructose 6-phosphate (R05339, EC 5.3.1.27). Catalysed by 6-phospho-3-hexuloisomerase: ASPU41_06000.
3. D-Fructose 6-phosphate => D-Fructose 1,6-bisphosphate. ATP + D-Fructose 6-phosphate <=> ADP + D-Fructose 1,6-bisphosphate (R00756, EC 2.7.1.11). Catalysed by 6-phosphofructokinase 2: ASPU41_17880; ATP-dependent phosphofructokinase / diphosphate-dependent phosphofructokinase: ASPU41_00990.
4. D-Fructose 1,6-bisphosphate <=> D-Glyceraldehyde 3-phosphate. D-Fructose 1,6-bisphosphate <=> Glycerone phosphate + D-Glyceraldehyde 3-phosphate (R01068, EC 4.1.2.13). Catalysed by fructose-bisphosphate aldolase, class II: ASPU41_06110, ASPU41_08260.

[Reaction sequence 2]
1. 3-Phospho-D-glycerate => 3-Phosphonooxypyruvate. 3-Phospho-D-glycerate + NAD+ <=> 3-Phosphonooxypyruvate + NADH + H+ (R01513, EC 1.1.1.95). Catalysed by D-3-phosphoglycerate dehydrogenase / 2-oxoglutarate reductase: ASPU41_18565.
2. 3-Phosphonooxypyruvate => O-Phospho-L-serine. O-Phospho-L-serine + 2-Oxoglutarate <=> 3-Phosphonooxypyruvate + L-Glutamate (R04173, EC 2.6.1.52). Catalysed by phosphoserine aminotransferase: ASPU41_09455.
3. O-Phospho-L-serine => L-Serine. O-Phospho-L-serine + H2O <=> L-Serine + Orthophosphate (R00582, EC 3.1.3.3). Catalysed by phosphoserine phosphatase: ASPU41_15695.

[Further reactions]
  Glycine => L-Serine. 5,10-Methylenetetrahydrofolate + Glycine + H2O <=> Tetrahydrofolate + L-Serine (R00945, EC 2.1.2.1). Catalysed by glycine hydroxymethyltransferase: ASPU41_09345, ASPU41_10515, ASPU41_10895.
  2-Phospho-D-glycerate <=> Phosphoenolpyruvate. 2-Phospho-D-glycerate <=> Phosphoenolpyruvate + H2O (R00658, EC 4.2.1.11). Catalysed by enolase 1/2/3: ASPU41_11045.
  Phosphoenolpyruvate => Oxaloacetate. Orthophosphate + Oxaloacetate <=> H2O + Phosphoenolpyruvate + CO2 (R00345, EC 4.1.1.31). Catalysed by phosphoenolpyruvate carboxylase: ASPU41_08665.
  Acetate <=> Acetyl phosphate. ATP + Acetate <=> ADP + Acetyl phosphate (R00315, EC 2.7.2.1). Catalysed by acetate kinase: ASPU41_02245.
  Acetyl phosphate <=> Acetyl-CoA. Acetyl-CoA + Orthophosphate <=> CoA + Acetyl phosphate (R00230, EC 2.3.1.8). Catalysed by phosphate acetyltransferase: ASPU41_02255.
  Acetate <=> Acetyl-CoA. ATP + Acetate + CoA <=> AMP + Diphosphate + Acetyl-CoA (R00235, EC 6.2.1.1). Catalysed by acetyl-CoA synthetase: ASPU41_02680, ASPU41_08090, ASPU41_08225, ASPU41_08315, ASPU41_20740.
  D-Fructose 1,6-bisphosphate => D-Fructose 6-phosphate. D-Fructose 1,6-bisphosphate + H2O <=> D-Fructose 6-phosphate + Orthophosphate (R00762, EC 3.1.3.11). Catalysed by fructose-1,6-bisphosphatase II: ASPU41_11230.
  L-Serine => 5,10-Methylenetetrahydromethanopterin. L-Serine + 5,6,7,8-Tetrahydromethanopterin <=> 5,10-Methylenetetrahydromethanopterin + Glycine + H2O (R09099, EC 2.1.2.1). Catalysed by glycine hydroxymethyltransferase: ASPU41_09345, ASPU41_10515, ASPU41_10895.
  2-Phospho-D-glycerate <=> 3-Phospho-D-glycerate (R01518, EC 5.4.2.11). Catalysed by 2,3-bisphosphoglycerate-dependent phosphoglycerate mutase: ASPU41_09140.
  Pyruvate => Phosphoenolpyruvate. ATP + Pyruvate + H2O <=> AMP + Phosphoenolpyruvate + Orthophosphate (R00199, EC 2.7.9.2). Catalysed by pyruvate, water dikinase: ASPU41_06380, ASPU41_06385, ASPU41_07465, ASPU41_08720.
  Formaldehyde => Formate. Formaldehyde + NAD+ + H2O <=> Formate + NADH + H+ (R00604, EC 1.2.1.46). Catalysed by glutathione-independent formaldehyde dehydrogenase: ASPU41_08470.
  Trimethylamine => Trimethylamine N-oxide. Trimethylamine + NADPH + H+ + Oxygen <=> Trimethylamine N-oxide + NADP+ + H2O (R05623, EC 1.14.13.148). Catalysed by trimethylamine monooxygenase: ASPU41_06140.

This pathway is Methane metabolism - Arthrobacter sp. U41.
KEGG pathway aru00680
Class: Metabolism > Energy metabolism

[Modules complete in this genome]
  Serine biosynthesis, glycerate-3P => serine (M00020)
  Formaldehyde assimilation, ribulose monophosphate pathway (M00345)
